One subsystem of Gut microbiome atlas model msp_0347, a genome-scale metabolic model of Clostridium paraputrificum (metagenomic species pangenome msp_0347): 8 reactions.
The model file names no subsystems; reactions are grouped by the subsystem or pathway that their identifiers have in BiGG, VMH, KEGG or MetaCyc, so a group may be only a fragment of its pathway.

1. Oxalosuccinate:NADP+ oxidoreductase (decarboxylating), EC 1.1.1.42
   H+ + Oxalosuccinate → CO2 + 2-Oxoglutarate  (cytosol)

2. 2-oxoglutarate:ferredoxin oxidoreductase (decarboxylating), EC 1.2.7.3
   CoA + 2-Oxoglutarate + 2 Oxidizedferredoxin → CO2 + 2 H+ + Succinyl-CoA + 2 Reducedferredoxin  (cytosol)

3. Pyruvate:carbon-dioxide ligase (ADP-forming), EC 6.4.1.1
   ATP + Pyruvate + H2CO3 ⇌ ADP + Phosphate + Oxaloacetate + H+  (cytosol)

4. (S)-Malate hydro-lyase, EC 4.2.1.2
   L-Malate ⇌ H2O + Fumarate  (cytosol)

5. Succinate:ubiquinone oxidoreductase, EC 1.3.5.1
   Succinate + Q ⇌ Fumarate + QH2  (cytosol)

6. citrate hydro-lyase, EC 4.2.1.3, 4.2.1.4
   Citrate ⇌ H2O + cis-Aconitate  (cytosol)

7. isocitrate hydro-lyase, EC 4.2.1.3
   Isocitrate ⇌ H2O + cis-Aconitate  (cytosol)

8. Isocitrate:NADP+ oxidoreductase (decarboxylating), EC 1.1.1.42
   NADPH + H+ + Oxalosuccinate → NADP + Isocitrate  (cytosol)

Subsystem: Citrate cycle (TCA cycle)